Biosynthesis of amino acids - Schaalia zhouxuedongae ZJ405
KEGG pathway szu01230
Organism: Schaalia zhouxuedongae ZJ405
Derived from the reference map by orthology, which does not show that the pathway is active here.
Only part of this genome's gene assignments is listed here.
Class: Pathway map

This map presents a modular architecture of the biosynthesis pathways of twenty amino acids, which may be viewed as consisting of the core part and its extensions. The core part is the KEGG module for conversion of three-carbon compounds from glyceraldehyde-3P to pyruvate, together with the pathways around serine and glycine. This KEGG module is the most conserved one in the KEGG MODULE database and is found in almost all the completely sequenced genomes. The extensions are the pathways containing the reaction modules RM001, RM033, RM032, and RM002 for biosynthesis of branched-chain amino acids (left) and basic amino acids (bottom), and the pathways for biosynthesis of histidine and aromatic amino acids (top right). It is interesting to note that the so-called essential amino acids that cannot be synthesized in human and other organisms generally appear in these extensions. Furthermore, the bottom extension of basic amino acids appears to be most divergent containing multiple pathways for lysine biosynthesis and multiple gene sets for arginine biosynthesis.

## Reactions
- 2,3,4,5-Tetrahydrodipicolinate => N-Succinyl-2-L-amino-6-oxoheptanedioate. Succinyl-CoA + 2,3,4,5-Tetrahydrodipicolinate + H2O <=> CoA + N-Succinyl-2-L-amino-6-oxoheptanedioate (R04365, EC 2.3.1.117). Catalysed by 2,3,4,5-tetrahydropyridine-2,6-dicarboxylate N-succinyltransferase: dapD (G7Y41_02260).
- Phosphoenolpyruvate => Pyruvate. ATP + Pyruvate <=> ADP + Phosphoenolpyruvate (R00200, EC 2.7.1.40). Catalysed by pyruvate kinase: pyk (G7Y41_05100).
- L-Threonine => 2-Oxobutanoate. L-Threonine <=> 2-Oxobutanoate + Ammonia (R00996, EC 4.3.1.19). Catalysed by threonine dehydratase: ilvA (G7Y41_05580).
- S-Adenosyl-L-homocysteine => S-Ribosyl-L-homocysteine. S-Adenosyl-L-homocysteine + H2O <=> S-Ribosyl-L-homocysteine + Adenine (R00194, EC 3.2.2.9). Catalysed by adenosylhomocysteine nucleosidase: mtnN (G7Y41_00815).
- L-Serine => Pyruvate. L-Serine <=> Pyruvate + Ammonia (R00220, EC 4.3.1.19). Catalysed by threonine dehydratase: ilvA.

## Modules complete in this genome
- Isoleucine biosynthesis, threonine => 2-oxobutanoate => isoleucine (M00570)
